One subsystem of 1357994.3 (emmamglass/PATHGENN), a genome-scale metabolic model of Campylobacter jejuni subsp. jejuni 00-2425: 10 reactions and 18 genes.
The model file names no subsystems; reactions are grouped by the subsystem or pathway that their identifiers have in BiGG, VMH, KEGG or MetaCyc, so a group may be only a fragment of its pathway.
The model names genes by KEGG entries, such as cji:CJSA_1592. These are probably homologs, not this organism's own genes.

1. Pyruvic Carboxylase, EC 6.4.1.1
   ATP + Pyruvate + H2CO3 -> ADP + Phosphate + Oxaloacetate + H+  (cytosol)
   Genes: cje:Cj0933c or cje:Cj1037c

2. Citrate Synthase, EC 2.3.3.1, 2.3.3.16, 2.3.3.3
   H2O + Acetyl-CoA + Oxaloacetate -> CoA + H+ + Citrate  (cytosol)
   Genes: cji:CJSA_1592 or sat:SYN_02536

3. Aconitate Hydratase, EC 4.2.1.3, 4.2.1.4
   Citrate <-> H2O + cis-Aconitate  (cytosol)
   Genes: cje:Cj0835c

4. Aconitate Hydratase, Cytoplasmic, Putative / Citrate Hydro-Lyase/Aconitase, Putative, EC 4.2.1.3
   cis-Aconitate + H2O <-> Isocitrate  (cytosol)
   Genes: cje:Cj0835c

5. Isocitrate:Nadp+ Oxidoreductase, EC 1.1.1.42
   NADP + Isocitrate <-> NADPH + H+ + Oxalosuccinate  (cytosol)
   Genes: cje:Cj0531

6. IDH (ambiguous), EC 1.1.1.42, 4.1.1.-
   Oxalosuccinate + H+ -> CO2 + 2-Oxoglutarate  (cytosol)
   Genes: cje:Cj0531

7. Malate Dehydrogenase (Nad), EC 1.1.1.299, 1.1.1.37
   NAD + L-Malate <-> NADH + Oxaloacetate + H+  (cytosol)
   Genes: cje:Cj0532

8. Complex_II, EC 1.3.5.1
   Succinate + Q <-> QH2 + Fumarate  (cytosol)
   Genes: cje:Cj0408 or cje:Cj0439 or cje:Cj0410 or cje:Cj0409 or cje:Cj0437 or cje:Cj0438 or cln:UPTC3659_0419

9. Fumarate Hydratase, EC 4.2.1.2
   L-Malate <-> H2O + Fumarate  (cytosol)
   Genes: cje:Cj1364c or ccv:CCV52592_0433

10. Succinate Thiokinase, EC 6.2.1.5
   ATP + CoA + Succinate <-> ADP + Phosphate + Succinyl-CoA  (cytosol)
   Genes: cjj:CJJ81176_0559 or cje:Cj0533

Subsystem: Citrate cycle (TCA cycle)